Biosynthesis of cofactors - Candidatus Walczuchella monophlebidarum
KEGG pathway elv01240
Organism: Candidatus Walczuchella monophlebidarum (Prokaryotes > Bacteria > Bacteroidota > Walczuchella)
The steps and any description are KEGG's general ones. This genome's genes are matched to them by orthology.
Only part of this genome's gene assignments is listed here.
Class: Pathway map

Lipoic acid biosynthesis, plants and bacteria, octanoyl-ACP => dihydrolipoyl-E2/H (module M00881, complete in this genome):
(1) Octanoyl-[acp] => [Lipoyl-carrier protein E2]-N6-octanoyl-L-lysine. Octanoyl-[acp] + Lipoyl-carrier protein E2 <=> [Lipoyl-carrier protein E2]-N6-octanoyl-L-lysine + Acyl-carrier protein (R12427, EC 2.3.1.181). Catalysed by lipoyl(octanoyl) transferase: lipB (FNIIJ_135).
(2) [Lipoyl-carrier protein E2]-N6-octanoyl-L-lysine => Enzyme N6-(dihydrolipoyl)lysine. [Lipoyl-carrier protein E2]-N6-octanoyl-L-lysine + [Fe-S] cluster scaffold protein carrying a [4Fe-4S]2+ cluster + 2 S-Adenosyl-L-methionine + 2 Reduced [2Fe-2S] ferredoxin + 8 H+ <=> Enzyme N6-(dihydrolipoyl)lysine + [Fe-S] cluster scaffold protein + 2 Hydrogen sulfide + 4 Fe2+ + 2 L-Methionine + 2 5'-Deoxyadenosine + 2 Oxidized [2Fe-2S] ferredoxin (R12423, EC 2.8.1.8). Catalysed by lipoyl synthase: lipA (FNIIJ_079).
(3) From the substrate of step 1: Octanoyl-[acp] => [Glycine cleavage system H]-N6-octanoyl-L-lysine. Octanoyl-[acp] + Glycine cleavage system H <=> [Glycine cleavage system H]-N6-octanoyl-L-lysine + Acyl-carrier protein (R12428, EC 2.3.1.181). Catalysed by lipoyl(octanoyl) transferase: lipB.
(4) [Glycine cleavage system H]-N6-octanoyl-L-lysine => Dihydrolipoylprotein. [Glycine cleavage system H]-N6-octanoyl-L-lysine + [Fe-S] cluster scaffold protein carrying a [4Fe-4S]2+ cluster + 2 S-Adenosyl-L-methionine + 2 Reduced [2Fe-2S] ferredoxin + 8 H+ <=> Dihydrolipoylprotein + [Fe-S] cluster scaffold protein + 2 Hydrogen sulfide + 4 Fe2+ + 2 L-Methionine + 2 5'-Deoxyadenosine + 2 Oxidized [2Fe-2S] ferredoxin (R12424, EC 2.8.1.8). Catalysed by lipoyl synthase: lipA.

Further reactions:
- 2-Succinylbenzoyl-CoA => 1,4-Dihydroxy-2-naphthoyl-CoA. 2-Succinylbenzoyl-CoA <=> 1,4-Dihydroxy-2-naphthoyl-CoA + H2O (R07263, EC 4.1.3.36). Catalysed by naphthoate synthase: menB (FNIIJ_178).
- L-Glutamate => L-Glutamyl-tRNA(Glu). tRNA(Glu) + L-Glutamate + ATP <=> L-Glutamyl-tRNA(Glu) + Diphosphate + AMP (R05578, EC 6.1.1.17). Catalysed by glutamyl-tRNA synthetase: gltX (FNIIJ_288).
- 1,4-Dihydroxy-2-naphthoate + all-trans-Polyprenyl diphosphate => Demethylmenaquinol. all-trans-Polyprenyl diphosphate + 1,4-Dihydroxy-2-naphthoate <=> Demethylmenaquinol + Diphosphate + CO2 (R10757, EC 2.5.1.74). Catalysed by 1,4-dihydroxy-2-naphthoate polyprenyltransferase: menA (FNIIJ_177).
- L-Glutamine => Carbamoyl phosphate. 2 ATP + L-Glutamine + HCO3- + H2O <=> 2 ADP + Orthophosphate + L-Glutamate + Carbamoyl phosphate (R00575, EC 6.3.5.5). Catalysed by carbamoyl-phosphate synthase small subunit: carA (FNIIJ_113).
- Enzyme N6-(dihydrolipoyl)lysine <=> Enzyme N6-(lipoyl)lysine. Enzyme N6-(dihydrolipoyl)lysine + NAD+ <=> Enzyme N6-(lipoyl)lysine + NADH + H+ (R07618, EC 1.8.1.4). Catalysed by dihydrolipoyl dehydrogenase: lpdA (FNIIJ_084).
- L-Cysteine => [Enzyme]-S-sulfanylcysteine. [Enzyme]-cysteine + L-Cysteine <=> [Enzyme]-S-sulfanylcysteine + L-Alanine (R07460, EC 2.8.1.7). Catalysed by cysteine desulfurase: iscS (FNIIJ_183).

Modules complete in this genome:
- Lipoic acid biosynthesis, plants and bacteria, octanoyl-ACP => dihydrolipoyl-E2/H (M00881)
